bin_6.draft (msysbio/microbetag): Folate biosynthesis
Organism: an organism or community that the file does not name
13 reactions and 12 genes.
The model file names no subsystems; reactions are grouped by the subsystem or pathway that their identifiers have in BiGG, VMH, KEGG or MetaCyc, so a group may be only a fragment of its pathway.

1. chorismate:L-glutamine aminotransferase (rxn01257_c0), EC 2.6.1.85
   L-Glutamine + Chorismate ⇌ L-Glutamate + ADC  (cytosol)
   Genes: bin_6.peg.415

2. 7,8-dihydropteroate:L-glutamate ligase (ADP-forming) (rxn01603_c0), EC 6.3.2.12, 6.3.2.17
   ATP + L-Glutamate + Dihydropteroate → ADP + Phosphate + H+ + Dihydrofolate  (cytosol)
   Genes: bin_6.peg.3188 and bin_6.peg.3188

3. Tetrahydrofolate:L-glutamate gamma-ligase (ADP-forming) (rxn00689_c0), EC 6.3.2.17
   ATP + L-Glutamate + Tetrahydrofolate → ADP + Phosphate + H+ + THF-L-glutamate  (cytosol)
   Genes: bin_6.peg.3188

4. GTP 8,9-hydrolase (rxn00302_c0), EC 3.5.4.16
   H2O + GTP → Formamidopyrimidine nucleoside triphosphate  (cytosol)
   Genes: bin_6.peg.4649 or bin_6.peg.560

5. formamidopyrimidine nucleoside triphosphate amidohydrolase (rxn03419_c0), EC 3.5.4.16
   H2O + Formamidopyrimidine nucleoside triphosphate ⇌ Formate + H+ + 2,5-Diaminopyrimidine nucleoside triphosphate  (cytosol)
   Genes: bin_6.peg.4649 or bin_6.peg.560

6. 2,5-Diaminopyrimidine nucleoside triphosphate mutase (rxn03421_c0), EC 3.5.4.16
   2,5-Diaminopyrimidine nucleoside triphosphate ⇌ 2,5-Diamino-6-(5'-triphosphoryl-3',4'-trihydroxy-2'-oxopentyl)- amino-4-oxopyrimidine  (cytosol)
   Genes: bin_6.peg.1256 or bin_6.peg.2614 or bin_6.peg.4928 or bin_6.peg.4649 or bin_6.peg.560

7. 2-Amino-4-hydroxy-6-(erythro-1,2,3-trihydroxypropyl) dihydropteridine triphosphate hydrolase (rxn03174_c0), EC 3.5.4.16
   2,5-Diamino-6-(5'-triphosphoryl-3',4'-trihydroxy-2'-oxopentyl)- amino-4-oxopyrimidine → H2O + 7,8-Dihydroneopterin 3'-triphosphate  (cytosol)
   Genes: bin_6.peg.4649 or bin_6.peg.560

8. 2-Amino-4-hydroxy-6-(erythro-1,2,3-trihydroxypropyl) dihydropteridine triphosphate phosphohydrolase (alkaline optimum) (rxn03167_c0), EC 3.1.3.1
   3 H2O + 7,8-Dihydroneopterin 3'-triphosphate → 3 Phosphate + 3 H+ + Dihydroneopterin  (cytosol)
   Genes: bin_6.peg.915

9. 2-amino-4-hydroxy-6-(D-erythro-1,2,3-trihydroxypropyl)-7,8-dihydropteridine glycolaldehyde-lyase (rxn02504_c0), EC 4.1.2.25
   Dihydroneopterin ⇌ Glycolaldehyde + 6-hydroxymethyl dihydropterin  (cytosol)
   Genes: bin_6.peg.388

10. ATP:2-amino-4-hydroxy-6-hydroxymethyl-7,8-dihydropteridine 6'-pyrophosphotransferase (rxn02503_c0), EC 2.7.6.3
   ATP + 6-hydroxymethyl dihydropterin → AMP + H+ + 2-Amino-4-hydroxy-6-hydroxymethyl-7-8-dihydropteridinediphosphate  (cytosol)
   Genes: bin_6.peg.389

11. 2-amino-4-hydroxy-6-hydroxymethyl-7,8-dihydropteridine-diphosphate:4-aminobenzoate 2-amino-4-hydroxydihydropteridine-6-methenyltransferase (rxn02201_c0), EC 2.5.1.15
   ABEE + 2-Amino-4-hydroxy-6-hydroxymethyl-7-8-dihydropteridinediphosphate → PPi + H+ + Dihydropteroate  (cytosol)
   Genes: bin_6.peg.387 or bin_6.peg.389

12. 2-amino-4-hydroxy-6-hydroxymethyl-7,8-dihydropteridine:4-aminobenzoate 2-amino-4-hydroxydihydropteridine-6-methenyltransferase (rxn02200_c0), EC 2.5.1.15
   ABEE + 6-hydroxymethyl dihydropterin ⇌ H2O + Dihydropteroate  (cytosol)
   Genes: bin_6.peg.387 or bin_6.peg.389

13. 7-aminomethyl-7-carbaguanine:NADP+ oxidoreductase (rxn07436_c0), EC 1.7.1.13
   2 NADP + Base Q ⇌ 2 NADPH + 3 H+ + 7-Cyano-7-deazaguanine  (cytosol)
   Genes: bin_6.peg.3013

Genes: bin_6.peg.387, bin_6.peg.389, bin_6.peg.388, bin_6.peg.4649, bin_6.peg.560, bin_6.peg.1256, bin_6.peg.2614, bin_6.peg.4928, bin_6.peg.915, bin_6.peg.415, bin_6.peg.3188, bin_6.peg.3013